One subsystem of Recon3D (esig626/Metabolic_Networks), a genome-scale metabolic model of Homo sapiens: 35 reactions and 64 genes.

- Leukotriene A4 + Reduced Glutathione => Leukotriene C4 in the cytosol. Leukotriene-C4 Synthase (EC 4.4.1.20), encoded by LTC4S. PMID 8052639, 7937884.
- H+ + Leukotriene C4 => Leukotriene D4 + 5-L-Gamma-Glutamyl Amino Acid in the extracellular space. Gamma-Glutamyltransferase (EC 2.3.2.2), encoded by GGT5 or GGT1 or GGT7 or GGT6 or GGT3P. PMID 6122208.
- H2O + Leukotriene D4 => Glycine + Leukotriene E4 in the extracellular space. Membrane Dipeptidase (EC 3.4.13.19), encoded by DPEP1 or DPEP3 or DPEP2. PMID 3563417, 6293969.
- H+ + Leukotriene E4 => 11-Trans-Leukotriene E4 in the cytosol. HMR_1087, no gene assigned.
- H2O + Leukotriene A4 => 5S,12S-Dihydroxy-6Z,8E,10E,14Z-Eicosatetraenoic Acid in the cytosol. HMR_1092 (EC 1.14.13.30), no gene assigned.
- H+ + NADH + 15-Oxo-Lipoxin A4 <=> NAD+ + Lipoxin A4 in the cytosol. 15-Hydroxyprostaglandin Dehydrogenase (NAD+) (EC 1.1.1.141), encoded by HPGD.
- H+ + NADPH + 13,14-Dihydro-15-Oxo-Lipoxin A4 <=> NADP+ + 13,14-Dihydro-Lipoxin A4 in the cytosol. 15-Hydroxyprostaglandin Dehydrogenase (NAD+) (EC 1.1.1.141), encoded by HPGD.
- NADP+ + Leukotriene B4 => H+ + NADPH + 12-Oxo-Leukotriene B4 in the mitochondrion. Carbonyl Reductase (NADPH) (EC 1.1.1.184), encoded by DHRS4 or CBR1 or CBR3. PMID 7929234, 1326548.
- NADP+ + 12-Oxo-10,11-Dihydro-20-Cooh-Ltb4 <=> H+ + NADPH + 12-Oxo-20-Carboxy-Leukotriene B4 in the endoplasmic reticulum. Carbonyl Reductase (NADPH) (EC 1.1.1.184), encoded by DHRS4 or CBR1 or CBR3. PMID 8244977, 9862787.
- H2O + H+ + 12-Oxo-20-Carboxy-Leukotriene B4 <=> 12-Oxo-20-Trihydroxy-Leukotriene B4 in the endoplasmic reticulum. HMR_1115, no gene assigned. PMID 9799565, 9862787, 11368003.
- Oxygen + H+ + NADPH + Leukotriene B4 => H2O + NADP+ + W-Hydroxyl Leukotriene B4 in the cytosol. Leukotriene-B4 20-Monooxygenase (EC 1.14.13.30), encoded by CYP4F11 or CYP4F22 or CYP4F2 or CYP4F8 or CYP4F3.
- NAD+ + W-Hydroxyl Leukotriene B4 <=> H+ + NADH + 20-Oxo-Leukotriene B4 in the cytosol. Alcohol Dehydrogenase (EC 1.1.1.1), encoded by ADHFE1 or ADH6 or ADH1A or ADH7 or ADH1B or ADH5 or ADH4 or ADH1C. PMID 9862787, 11368003, 9799565.
- Oxygen + H+ + NADPH + Leukotriene B4 => H2O + NADP+ + W-Hydroxyl Leukotriene B4 in the mitochondrion. Leukotriene-B4 20-Monooxygenase (EC 1.14.13.30), encoded by CYP4F11 or CYP4F22 or CYP4F2 or CYP4F8 or CYP4F3.
- H+ + NADPH + 5-Oxo-6-Trans-Leukotriene B4 <=> NADP+ + 6-Trans-Leukotriene B4 (5S,12R-Dihydroxy-6E,8E,10E,14Z-Eicosatetraenoic Acid) in the peroxisome. Carbonyl Reductase (NADPH) (EC 1.1.1.184), encoded by DHRS4 or CBR1 or CBR3. PMID 9694844.
- H+ + NADPH + 5-Oxo-6-Trans-Leukotriene B4 <=> NADP+ + 6,7-Dihydro-5-Oxo-Leukotriene B4 in the mitochondrion. HMR_1150, encoded by CYP3A43 or CYP2D6 or CYP3A5 or CYP2C18 or CYP2E1 or CYP2J2 or CYP19A1 or CYP1B1 or CYP2C9 or CYP2C8 or CYP1A1 or CYP1A2 or CYP4B1 or CYP2U1 or CYP3A4 or CYP3A7 or CYP2S1 or CYP4F11 or CYP4Z1 or CYP4F12 or CYP4X1 or CYP4F8 or CYP2B6 or CYP2F1 or CYP2A13 or CYP2A7 or CYP2A6.
- H+ + NADPH + 6,7-Dihydro-5-Oxo-Leukotriene B4 <=> NADP+ + 6,7-Dihydro-Leukotriene B4 in the mitochondrion. Unspecific Monooxygenase (EC 1.14.14.1), encoded by CYP3A43 or CYP2D6 or CYP3A5 or CYP2C18 or CYP2E1 or CYP2J2 or CYP19A1 or CYP1B1 or CYP2C9 or CYP2C8 or CYP1A1 or CYP1A2 or CYP4B1 or CYP2U1 or CYP3A4 or CYP3A7 or CYP2C19 or CYP2S1 or CYP4F11 or CYP4Z1 or CYP4F12 or CYP4X1 or CYP4F8 or CYP2B6 or CYP2F1 or CYP2A13 or CYP2A7 or CYP2A6. PMID 9694844.
- CoA + ATP + 6,7-Dihydro-5-Oxo-Leukotriene B4 <=> AMP + Diphosphate + 5-Oxo-12(R)-Hydroxy-Eicosa-8E,10E,14Z-Trienoyl Coenzyme A in the mitochondrion. Long-Chain-Fatty-Acid Coenzyme A Ligase (EC 6.2.1.3), encoded by ACSL4 or ACSBG1 or ACSL3 or ACSBG2 or SLC27A2 or ACSL1 or ACSL6 or ACSL5. PMID 9784915.
- H+ + NADPH + 6,7-Dihydro-5-Oxo-Leukotriene B4 <=> NADP+ + 6,7-Dihydro-Leukotriene B4 in the peroxisome. Unspecific Monooxygenase (EC 1.14.14.1), encoded by CYP3A43 or CYP2D6 or CYP3A5 or CYP2C18 or CYP2E1 or CYP2J2 or CYP19A1 or CYP1B1 or CYP2C9 or CYP2C8 or CYP1A1 or CYP1A2 or CYP4B1 or CYP2U1 or CYP3A4 or CYP3A7 or CYP2C19 or CYP2S1 or CYP4F11 or CYP4Z1 or CYP4F12 or CYP4X1 or CYP4F8 or CYP2B6 or CYP2F1 or CYP2A13 or CYP2A7 or CYP2A6. PMID 9694844.
- CoA + ATP + 6,7-Dihydro-5-Oxo-Leukotriene B4 <=> AMP + Diphosphate + 5-Oxo-12(R)-Hydroxy-Eicosa-8E,10E,14Z-Trienoyl Coenzyme A in the peroxisome. Long-Chain-Fatty-Acid Coenzyme A Ligase (EC 6.2.1.3), encoded by ACSL4 or ACSBG1 or ACSL3 or ACSBG2 or SLC27A2 or ACSL1 or ACSL6 or ACSL5. PMID 9784915.
- 5-Oxo-6E-12-Epi-Leukotriene B4 <=> 5-Oxo-(6E,8Z,11Z,14Z)-Eicosatetraenoic Acid in the cytosol. HMR_1186 (EC 1.14.14.1), no gene assigned. PMID 1326548, 7929234.
- H+ + NADPH + 5-Oxo-6E-12-Epi-Leukotriene B4 <=> NADP+ + 6E-12-Epi-Leukotriene B4 (5S,12S-Dihydroxy-6E,8E,10E,14Z-Eicosatetraenoic Acid) in the cytosol. Carbonyl Reductase (NADPH) (EC 1.1.1.184), encoded by DHRS4 or CBR1 or CBR3. PMID 9694844.
- NADP+ + 6,7-Dihydro-12-Epi-Leukotriene B4 <=> H+ + NADPH + 6,7-Dihydro-5-Oxo-12-Epi-Leukotriene B in the cytosol. HMR_1197, no gene assigned.
- NADP+ + 6,7-Dihydro-12-Epi-Leukotriene B4 <=> H+ + NADPH + 6,7-Dihydro-5-Oxo-12-Epi-Leukotriene B in the mitochondrion. HMR_1198, no gene assigned.
- NADP+ + 6,7-Dihydro-12-Epi-Leukotriene B4 <=> H+ + NADPH + 6,7-Dihydro-5-Oxo-12-Epi-Leukotriene B in the peroxisome. HMR_1199, no gene assigned.
- H+ + NADPH + 10,11-Dihydro-12-Oxo-Ltb4 => NADP+ + 10,11-Dihydro-Leukotriene B4 in the mitochondrion. Carbonyl Reductase (NADPH) (EC 1.1.1.184), encoded by DHRS4 or CBR1 or CBR3. PMID 9862787, 8244977.
- CoA + ATP + 10,11-Dihydro-Leukotriene B4 <=> AMP + Diphosphate + 10,11-Dihydro-Ltb4 Coenzyme A in the mitochondrion. Long-Chain-Fatty-Acid Coenzyme A Ligase (EC 6.2.1.3), encoded by ACSL4 or ACSBG1 or ACSL3 or ACSBG2 or SLC27A2 or ACSL1 or ACSL6 or ACSL5. PMID 9784915.
- H2O + NAD+ + CoA + FAD + W-Carboxy Leukotriene B4 => H+ + NADH + Acetyl Coenzyme A + FADH2 + 18-Carboxy Dinor Leukotriene B4 in the mitochondrion. HMR_1247 (EC 6.2.1.3), no gene assigned.
- NADP+ + 10,11-Dihydro-12-Epi-Leukotriene B4 <=> H+ + NADPH + 10,11-Dihydro-12-Oxo-Ltb4 in the cytosol. Carbonyl Reductase (NADPH) (EC 1.1.1.184), encoded by DHRS4 or CBR1 or CBR3.
- H2O + Omega-Cooh-Tetranor-Leukotriene E3 Coenzyme A => CoA + Omega-Cooh-Tetranor-Leukotriene E3 in the peroxisome. Choloyl Coenzyme A Hydrolase (EC 3.1.2.27, 2.3.1.65), encoded by ACOT8 or BAAT.
- 5 H+ + Oxygen + Omega-Cooh-Tetranor-Leukotriene E3 Coenzyme A => Hydrogen Peroxide + 13E-Tetranor-16-Oxo-16 Coenzyme A-Lte4 in the peroxisome. Acyl Coenzyme A Oxidase (EC 1.3.3.6), encoded by ACOX3 or ACOX1.
- H+ + NADPH + 10,11-Dihydro-12-Oxo-Ltb4 => NADP+ + 10,11-Dihydro-Leukotriene B4 in the peroxisome. Carbonyl Reductase (NADPH) (EC 1.1.1.184), encoded by DHRS4 or CBR1 or CBR3. PMID 9862787, 8244977.
- CoA + ATP + 10,11-Dihydro-Leukotriene B4 <=> AMP + Diphosphate + 10,11-Dihydro-Ltb4 Coenzyme A in the peroxisome. Long-Chain-Fatty-Acid Coenzyme A Ligase (EC 6.2.1.3), encoded by ACSL4 or ACSBG1 or ACSL3 or ACSBG2 or SLC27A2 or ACSL1 or ACSL6 or ACSL5. PMID 9784915.
- H+ + NADPH + 5-Oxo-6-Trans-Leukotriene B4 <=> NADP+ + 6,7-Dihydro-5-Oxo-Leukotriene B4 in the endoplasmic reticulum. HMR_1151, encoded by CYP3A43 or CYP2D6 or CYP3A5 or CYP2C18 or CYP2E1 or CYP2J2 or CYP19A1 or CYP1B1 or CYP2C9 or CYP2C8 or CYP1A1 or CYP1A2 or CYP4B1 or CYP2U1 or CYP3A4 or CYP3A7 or CYP2S1 or CYP4F11 or CYP4Z1 or CYP4F12 or CYP4X1 or CYP4F8 or CYP2B6 or CYP2F1 or CYP2A13 or CYP2A7 or CYP2A6.
- H+ + NADPH + 5-Oxo-6-Trans-Leukotriene B4 <=> NADP+ + 6-Trans-Leukotriene B4 (5S,12R-Dihydroxy-6E,8E,10E,14Z-Eicosatetraenoic Acid) in the mitochondrion. Carbonyl Reductase (NADPH) (EC 1.1.1.184), encoded by DHRS4 or CBR1 or CBR3. PMID 9694844.
- H+ + NADPH + 5-Oxo-6-Trans-Leukotriene B4 <=> NADP+ + 6,7-Dihydro-5-Oxo-Leukotriene B4 in the cytosol. HMR_1149 (EC 3.4.-.-), encoded by CYP3A43 or CYP2D6 or CYP3A5 or CYP2C18 or CYP2E1 or CYP2J2 or CYP19A1 or CYP1B1 or CYP2C9 or CYP2C8 or CYP1A1 or CYP1A2 or CYP4B1 or CYP2U1 or CYP3A4 or CYP3A7 or CYP2S1 or CYP4F11 or CYP4Z1 or CYP4F12 or CYP4X1 or CYP4F8 or CYP2B6 or CYP2F1 or CYP2A13 or CYP2A7 or CYP2A6.

Genes: LTC4S, GGT5, GGT1, GGT7, GGT6, GGT3P, DPEP1, DPEP3, DPEP2, HPGD, DHRS4, CBR1, CBR3, CYP4F11, CYP4F22, CYP4F2, CYP4F8, CYP4F3, ADHFE1, ADH6, ADH1A, ADH7, ADH1B, ADH5, ADH4, ADH1C, CYP3A43, CYP2D6, CYP3A5, CYP2C18, CYP2E1, CYP2J2, CYP19A1, CYP1B1, CYP2C9, CYP2C8, CYP1A1, CYP1A2, CYP4B1, CYP2U1, CYP3A4, CYP3A7, CYP2S1, CYP4Z1, CYP4F12, CYP4X1, CYP2B6, CYP2F1, CYP2A13, CYP2A7, CYP2A6, CYP2C19, ACSL4, ACSBG1, ACSL3, ACSBG2, SLC27A2, ACSL1, ACSL6, ACSL5, ACOT8, BAAT, ACOX3, ACOX1

Subsystem: Leukotriene metabolism